SRR9205598.asm1 (Gibbons-Lab/2021_microbiome_course_data): Valine, leucine, and isoleucine metabolism
Organism: an organism or community that the file does not name
22 reactions and 23 genes.
The model file names no subsystems; reactions are grouped by the subsystem or pathway that their identifiers have in BiGG, VMH, KEGG or MetaCyc, so a group may be only a fragment of its pathway.

reaction | equation | compartment | EC | gene rule | PMID
3AIBT2: L 3 aminoisobutyrate transaminase | L-Alanine + (S)-Methylmalonate semialdehyde <-> L-3-Amino-isobutanoate + Pyruvate | cytosol | - | k141_117_20 | -
ACHBS: 2-aceto-2-hydroxybutanoate synthase | 2-Oxobutanoate + H+ + Pyruvate -> (S)-2-Aceto-2-hydroxybutanoate + CO2 | cytosol | 2.2.1.6 | k141_116_25 or k141_152_16 or k141_8_35 or (k141_152_16 and k141_48_15) or (k141_48_15 and k141_8_35) | -
KARA2: Ketol-acid reductoisomerase (2-Acetolactate) | (S)-2-Aceto-2-hydroxybutanoate + H+ + Nicotinamide adenine dinucleotide phosphate - reduced <-> (R)-2,3-Dihydroxy-3-methylpentanoate + Nicotinamide adenine dinucleotide phosphate | cytosol | 1.1.1.86 | k141_152_13 | -
DHAD2: Dihydroxy-acid dehydratase (2,3-dihydroxy-3-methylpentanoate) | (R)-2,3-Dihydroxy-3-methylpentanoate -> (S)-3-Methyl-2-oxopentanoate + H2O | cytosol | 4.2.1.9 | k141_152_17 | -
ILETA: Isoleucine transaminase | 2-Oxoglutarate + L-Isoleucine <-> (S)-3-Methyl-2-oxopentanoate + L-Glutamate | cytosol | 2.6.1.42 | k141_72_24 | -
LEUTA: Leucine transaminase | 2-Oxoglutarate + L-Leucine <-> 4-Methyl-2-oxopentanoate + L-Glutamate | cytosol | 2.6.1.42, 2.6.1.6, 2.6.1.67 | k141_72_24 | -
LEUTAi: Leucine transaminase (irreversible) | 4-Methyl-2-oxopentanoate + L-Glutamate -> 2-Oxoglutarate + L-Leucine | cytosol | 2.6.1.42, 2.6.1.6, 2.6.1.67 | k141_159_11 | -
VALTA: Valine transaminase | 2-Oxoglutarate + L-Valine <-> 3-Methyl-2-oxobutanoate + L-Glutamate | cytosol | 2.6.1.42, 2.6.1.6 | k141_162_3 or k141_72_24 | -
IPPS: 2-isopropylmalate synthase | 3-Methyl-2-oxobutanoate + Acetyl-CoA + H2O -> 3-Carboxy-3-hydroxy-4-methylpentanoate + Coenzyme A + H+ | cytosol | 2.3.3.13 | k141_8_2 or k141_8_5 | -
IPPMIb: 2-isopropylmalate hydratase | 2-Isopropylmaleate + H2O <-> 3-Carboxy-3-hydroxy-4-methylpentanoate | cytosol | 4.2.1.33 | k141_8_3 or k141_8_4 or (k141_8_3 and k141_8_4) | -
VPAMTr: Valine-pyruvate aminotransferase | 3-Methyl-2-oxobutanoate + L-Alanine <-> Pyruvate + L-Valine | cytosol | 2.6.1.66 | k141_125_87 or k141_76_38 | -
ACLS: Acetolactate synthase | H+ + 2 Pyruvate -> (S)-2-Acetolactate + CO2 | cytosol | 2.2.1.6 | k141_116_25 or k141_152_16 or k141_8_35 or (k141_152_16 and k141_48_15) or (k141_48_15 and k141_8_35) | -
KARA1: Ketol-acid reductoisomerase (2,3-dihydroxy-3-methylbutanoate) | (R)-2,3-Dihydroxy-3-methylbutanoate + Nicotinamide adenine dinucleotide phosphate <-> (S)-2-Acetolactate + H+ + Nicotinamide adenine dinucleotide phosphate - reduced | cytosol | 1.1.1.383, 1.1.1.86 | k141_152_13 | -
DHAD1: Dihydroxy-acid dehydratase (2,3-dihydroxy-3-methylbutanoate) | (R)-2,3-Dihydroxy-3-methylbutanoate -> 3-Methyl-2-oxobutanoate + H2O | cytosol | 4.2.1.9 | k141_152_17 | -
IBHH | 2 methylbutyraldehyde + Nicotinamide adenine dinucleotide - reduced <-> H+ + Isobutanol + Nicotinamide adenine dinucleotide | cytosol | - | k141_125_206 | -
IPMD: 3-isopropylmalate dehydrogenase | 3-Carboxy-2-hydroxy-4-methylpentanoate + Nicotinamide adenine dinucleotide -> 3-Carboxy-4-methyl-2-oxopentanoate + H+ + Nicotinamide adenine dinucleotide - reduced | cytosol | 1.1.1.85 | k141_152_9 or k141_8_6 | -
OMCDC: 2-Oxo-4-methyl-3-carboxypentanoate decarboxylation | 3-Carboxy-4-methyl-2-oxopentanoate + H+ -> 4-Methyl-2-oxopentanoate + CO2 | cytosol | 1.1.1.85 | k141_152_9 or k141_8_6 (can also be spontaneous) | -
IPPMIa: 3-isopropylmalate dehydratase | 3-Carboxy-2-hydroxy-4-methylpentanoate <-> 2-Isopropylmaleate + H2O | cytosol | 4.2.1.33 | k141_8_3 or k141_8_4 or (k141_8_3 and k141_8_4) | -
IVCS: Isovaleryl CoA synthetase | 3-Methylbutanoic acid + ATP + Coenzyme A -> AMP + Isovaleryl-CoA + Diphosphate | cytosol | - | k141_108_21 | -
MB2CFO | Flavin adenine dinucleotide oxidized + 2-methylbutanoyl-CoA -> Trans-2-Methylbut-2-enoyl-CoA + Flavin adenine dinucleotide reduced + 4 H+ | cytosol | - | k141_106_45 | -
THRD_L: L-threonine deaminase | L-Threonine -> 2-Oxobutanoate + Ammonium | cytosol | 4.3.1.19 | k141_113_29 or k141_152_16 or k141_43_49 | -
ilvg: Isoleucine biosynthesi step i | 2-Oxobutanoate + Hydroxy ethyl Thiamin diphosphate -> (S)-2-Aceto-2-hydroxybutanoate + Thiamine diphosphate | cytosol | - | k141_152_16 | -

Genes: k141_117_20, k141_116_25, k141_152_16, k141_8_35, k141_48_15, k141_152_17, k141_125_206, k141_72_24, k141_152_9, k141_8_6, k141_8_3, k141_8_4, k141_8_2, k141_8_5, k141_108_21, k141_152_13, k141_159_11, k141_106_45, k141_113_29, k141_43_49, k141_162_3, k141_125_87, k141_76_38